One subsystem of Stanieria-Cyanosphaera (paromita98/RECONSTRUCTION-OF-GENOME-SCALE-METABOLIC-MODEL), a genome-scale metabolic model of Stanieria cyanosphaera: 5 reactions and 1 gene.

reaction | equation | compartment | EC | gene rule | PMID
carotenoid beta-end group lyase (decyclizing) | Lycopene -> gamma-Carotene | cytosol | 5.5.1.19 | NC_019748_1_4429279_4427285 | -
carotenoid beta-end group lyase (decyclizing) | gamma-Carotene -> beta-Carotene | cytosol | 5.5.1.19 | NC_019748_1_4429279_4427285 | -
carotenoid beta-end group lyase (decyclizing) | delta-Carotene -> alpha-Carotene | cytosol | 5.5.1.19 | NC_019748_1_4429279_4427285 | -
carotenoid beta-end group lyase (decyclizing) | Neurosporene -> beta-Zeacarotene | cytosol | 5.5.1.19 | NC_019748_1_4429279_4427285 | -
carotenoid beta-end group lyase (decyclizing) | beta-Zeacarotene -> 7,8-Dihydro-beta-carotene | cytosol | 5.5.1.19 | NC_019748_1_4429279_4427285 | -

Subsystem: chlorobactene biosynthesis